Prevotella_corporis_DSM_18810 (opencobra/cobratoolbox): Pyrimidine catabolism
Organism: Prevotella corporis DSM 18810 = JCM 8529
12 reactions and 11 genes.

reaction | equation | compartment | EC | gene rule | PMID
DCMPDA: dCMP deaminase | H2O + H+ + dCMP <=> Ammonium + dUMP | cytosol | 3.5.4.12 | g.207237.CDS.1957 | -
NTD1: 5'-nucleotidase (dUMP) | H2O + dUMP => phosphate + Deoxyuridine | cytosol | 3.1.3.5, 3.1.3.89 | (g.207237.CDS.1868 or g.207237.CDS.1417 or g.207237.CDS.1556) or g.207237.CDS.216 | -
DCTPAH: dCTP aminohydrolase (dUMP-forming) | 2 H2O + dCTP => Ammonium + Diphosphate + dUMP | cytosol | - | g.207237.CDS.427 | -
DHPM1: dihydropyrimidinase (5,6-dihydrouracil) | H2O + 5,6-dihydrouracil => H+ + N-carbamoyl-beta-alaninate | cytosol | 3.5.2.2 | g.207237.CDS.1802 or g.207237.CDS.2310 | -
DHPM2: dihydropyrimidinase (dihydrothymine) | H2O + 5,6-dihydrothymine => H+ + 3-Ureidoisobutyrate | cytosol | 3.5.2.2 | g.207237.CDS.2310 or g.207237.CDS.1802 | -
DUTPDP: dUTP diphosphatase | H2O + dUTP => H+ + Diphosphate + dUMP | cytosol | 3.6.1.-, 3.6.1.23, 3.6.1.9 | g.207237.CDS.1316 or g.207237.CDS.825 | -
NTD2: 5'-nucleotidase (UMP) | H2O + UMP => phosphate + Uridine | cytosol | 3.1.3.5 | g.207237.CDS.1417 or g.207237.CDS.1556 or g.207237.CDS.1868 | -
NTD3: 5'-nucleotidase (dCMP) | H2O + dCMP => phosphate + Deoxycytidine | cytosol | 3.1.3.5, 3.1.3.89 | g.207237.CDS.1868 or g.207237.CDS.1556 or g.207237.CDS.1417 | -
DCYTD: deoxycytidine deaminase | H2O + H+ + Deoxycytidine => Ammonium + Deoxyuridine | cytosol | 3.5.4.5 | g.207237.CDS.427 or g.207237.CDS.1595 | -
NTD4: 5'-nucleotidase (CMP) | H2O + CMP => phosphate + Cytidine | cytosol | 3.1.3.5, 3.1.3.91 | g.207237.CDS.1556 or g.207237.CDS.1417 or g.207237.CDS.1868 | -
CYTD: cytidine deaminase | H2O + H+ + Cytidine => Ammonium + Uridine | cytosol | 3.5.4.5 | g.207237.CDS.427 or g.207237.CDS.1595 | -
NTD5: 5'-nucleotidase (dTMP) | H2O + dTMP => phosphate + Thymidine | cytosol | 3.1.3.35, 3.1.3.5, 3.1.3.89 | g.207237.CDS.1868 or g.207237.CDS.1417 or g.207237.CDS.1556 | -